Alcanivorax-pacificus (paromita98/RECONSTRUCTION-OF-GENOME-SCALE-METABOLIC-MODEL): tetrahydromonapterin biosynthesis
Organism: Isoalcanivorax pacificus
5 reactions and 1 gene.

1. GTP 7,8-8,9-dihydrolase (rxn00299_c0), EC 3.5.4.16
   H2O + GTP → 2 H+ + Formate + 7,8-Dihydroneopterin 3'-triphosphate  (cytosol)
   Genes: NZ_CP004387_1_2434365_2434919
   KEGG R00424; MetaNetX MNXR100453

2. formamidopyrimidine nucleoside triphosphate amidohydrolase (rxn03419_c0), EC 3.5.4.16
   H2O + Formamidopyrimidine nucleoside triphosphate ⇌ H+ + Formate + 2,5-Diaminopyrimidine nucleoside triphosphate  (cytosol)
   Genes: NZ_CP004387_1_2434365_2434919
   MetaNetX MNXR105382

3. 2,5-Diaminopyrimidine nucleoside triphosphate mutase (rxn03421_c0), EC 3.5.4.16
   2,5-Diaminopyrimidine nucleoside triphosphate ⇌ 2,5-Diamino-6-(5'-triphosphoryl-3',4'-trihydroxy-2'-oxopentyl)- amino-4-oxopyrimidine  (cytosol)
   Genes: NZ_CP004387_1_2434365_2434919
   KEGG R05048; MetaNetX MNXR105383

4. 2-Amino-4-hydroxy-6-(erythro-1,2,3-trihydroxypropyl) dihydropteridine triphosphate hydrolase (rxn03174_c0), EC 3.5.4.16
   2,5-Diamino-6-(5'-triphosphoryl-3',4'-trihydroxy-2'-oxopentyl)- amino-4-oxopyrimidine → H2O + 7,8-Dihydroneopterin 3'-triphosphate  (cytosol)
   Genes: NZ_CP004387_1_2434365_2434919
   KEGG R04639; MetaNetX MNXR105370

5. GTP 8,9-hydrolase (rxn00302_c0), EC 3.5.4.16
   H2O + GTP → H+ + Formamidopyrimidine nucleoside triphosphate  (cytosol)
   Genes: NZ_CP004387_1_2434365_2434919
   MetaNetX MNXR105308